A KEGG organism pathway
Organism: Kosakonia sp. SMBL-WEM22 (Prokaryotes > Bacteria > Enterobacteria > Kosakonia)
Derived from the reference map by orthology, which does not show that the pathway is active here.

Reaction sequence 1:
Step 1: L-Glutamate => gamma-L-Glutamyl-L-cysteine. ATP + L-Glutamate + L-Cysteine <=> ADP + Orthophosphate + gamma-L-Glutamyl-L-cysteine (R00894, EC 6.3.2.2). Catalysed by glutamate---cysteine ligase: gshA (HF650_18830); glutamate---cysteine ligase / carboxylate-amine ligase: HF650_17030.
Step 2: gamma-L-Glutamyl-L-cysteine => Glutathione. ATP + gamma-L-Glutamyl-L-cysteine + Glycine <=> ADP + Orthophosphate + Glutathione (R00497, EC 6.3.2.3). Catalysed by glutathione synthase: gshB (HF650_20080).

Further reactions:
  5-Oxoproline => L-Glutamate. ATP + 5-Oxoproline + 2 H2O <=> ADP + Orthophosphate + L-Glutamate (R00251, EC 3.5.2.9). Catalysed by 5-oxoprolinase (ATP-hydrolysing) subunit A: pxpA (HF650_07295); 5-oxoprolinase (ATP-hydrolysing) subunit B: pxpB (HF650_07285); 5-oxoprolinase (ATP-hydrolysing) subunit C: HF650_07290.
  NADPH + Glutathione disulfide => NADP+ + Glutathione. 2 Glutathione + NADP+ <=> Glutathione disulfide + NADPH + H+ (R00115, EC 1.8.1.7). Catalysed by glutathione reductase (NADPH): gorA (HF650_01240).
  Glutathione => Glutathione disulfide. Hydrogen peroxide + 2 Glutathione <=> Glutathione disulfide + 2 H2O (R00274, EC 1.11.1.9). Catalysed by glutathione peroxidase: HF650_09860, HF650_10310.
  Glutathione => Cys-Gly + L-Glutamate. Glutathione + H2O <=> Cys-Gly + L-Glutamate (R00494, EC 3.4.19.13). Catalysed by gamma-glutamyltranspeptidase / glutathione hydrolase: HF650_05065, ggt (HF650_22195).
  Cys-Gly => Glycine + L-Cysteine. Cys-Gly + H2O <=> L-Cysteine + Glycine (R00899, EC 3.4.11.1, 3.4.11.2, 3.4.11.23, 3.4.13.-). Catalysed by leucyl aminopeptidase: pepA (HF650_03110); aminopeptidase N: pepN (HF650_08655); dipeptidase D: pepD (HF650_05110); PepB aminopeptidase: pepB (HF650_17630).
  Glutathione + L-Amino acid => (5-L-Glutamyl)-L-amino acid + Cys-Gly. Glutathione + L-Amino acid <=> Cys-Gly + (5-L-Glutamyl)-L-amino acid (R01262, EC 2.3.2.2). Catalysed by gamma-glutamyltranspeptidase / glutathione hydrolase: HF650_05065, ggt.
  RX + Glutathione => R-S-Glutathione. RX + Glutathione <=> Halide + R-S-Glutathione (R03522, EC 2.5.1.18). Catalysed by glutathione S-transferase: HF650_01765, HF650_08225, gstA (HF650_10605), yfcF (HF650_16245).
  R-S-Glutathione => R-S-Cysteinylglycine + L-Glutamate. R-S-Glutathione + H2O <=> R-S-Cysteinylglycine + L-Glutamate (R03916, EC 2.3.2.2). Catalysed by gamma-glutamyltranspeptidase / glutathione hydrolase: HF650_05065, ggt.
  R-S-Cysteinylglycine => S-Substituted L-cysteine + Glycine. R-S-Cysteinylglycine + H2O <=> S-Substituted L-cysteine + Glycine (R04951, EC 3.4.11.1, 3.4.11.2, 3.4.11.23, 3.4.13.-). Catalysed by leucyl aminopeptidase: pepA; aminopeptidase N: pepN; dipeptidase D: pepD; PepB aminopeptidase: pepB.
  Glutathione <=> Cys-Gly + 5-Oxoproline (R11861, EC 4.3.2.7). Catalysed by glutathione-specific gamma-glutamylcyclotransferase: HF650_12475.
  NADP+ => NADPH. Isocitrate + NADP+ <=> 2-Oxoglutarate + CO2 + NADPH + H+ (R00267, EC 1.1.1.42). Catalysed by isocitrate dehydrogenase: icd (HF650_09625).
  NADP+ => NADPH. 6-Phospho-D-gluconate + NADP+ <=> D-Ribulose 5-phosphate + CO2 + NADPH + H+ (R01528, EC 1.1.1.44). Catalysed by 6-phosphogluconate dehydrogenase: gndA (HF650_15220).
  NADP+ => NADPH. beta-D-Glucose 6-phosphate + NADP+ <=> D-Glucono-1,5-lactone 6-phosphate + NADPH + H+ (R02736, EC 1.1.1.363, 1.1.1.49). Catalysed by glucose-6-phosphate 1-dehydrogenase: zwf (HF650_13870).
  L-Ornithine => Putrescine. L-Ornithine <=> Putrescine + CO2 (R00670, EC 4.1.1.17). Catalysed by ornithine decarboxylase: HF650_20225.
  Putrescine => Spermidine. S-Adenosylmethioninamine + Putrescine <=> 5'-Methylthioadenosine + Spermidine (R01920, EC 2.5.1.16). Catalysed by spermidine synthase: speE (HF650_04395).
  Cadaverine => Aminopropylcadaverine. S-Adenosylmethioninamine + Cadaverine <=> 5'-Methylthioadenosine + Aminopropylcadaverine (R08359, EC 2.5.1.16). Catalysed by spermidine synthase: speE.

The pathway described above: Glutathione metabolism - Kosakonia sp. SMBL-WEM22
KEGG pathway kob00480
Class: Metabolism > Metabolism of other amino acids

Modules complete in this genome:
  Glutathione biosynthesis, glutamate => glutathione (M00118)
